One subsystem of Latilactobacillus_curvatus_ELA204096_testmultiplegenomes (TheMEMOLab/SalmonMicrobialGenomeAtlas_SMGA), a genome-scale metabolic model of Latilactobacillus curvatus: 31 reactions and 31 genes.

1. 6-phospho-beta-glucosidase, EC 3.2.1.86
   H2O + Salicin 6-phosphate -> 2-(Hydroxymethyl)phenol + D-Glucose 6-phosphate  (cytosol)
   Genes: Latilactobacillus_curvatus_ELA204096__testmultiplegenomes.RAST.CDS.784 or Latilactobacillus_curvatus_ELA204096__testmultiplegenomes.RAST.CDS.1694 or Latilactobacillus_curvatus_ELA204096__testmultiplegenomes.RAST.CDS.1686 or Latilactobacillus_curvatus_ELA204096__testmultiplegenomes.RAST.CDS.1687 or Latilactobacillus_curvatus_ELA204096__testmultiplegenomes.RAST.CDS.1238 or Latilactobacillus_curvatus_ELA204096__testmultiplegenomes.RAST.CDS.1688 or Latilactobacillus_curvatus_ELA204096__testmultiplegenomes.RAST.CDS.1769 or Latilactobacillus_curvatus_ELA204096__testmultiplegenomes.RAST.CDS.1693

2. Glucose-6-Phosphate Isomerase, EC 5.3.1.9
   D-Glucose 6-phosphate <-> D-Fructose 6-phosphate  (cytosol)
   Genes: Latilactobacillus_curvatus_ELA204096__testmultiplegenomes.RAST.CDS.1383

3. beta-D-Glucose 6-phosphate ketol-isomerase, EC 5.3.1.9
   beta-D-glucose 6-phosphate <-> D-Fructose 6-phosphate  (cytosol)
   Genes: Latilactobacillus_curvatus_ELA204096__testmultiplegenomes.RAST.CDS.1383

4. Phosphofructokinase, EC 2.7.1.11
   ATP + D-Fructose 6-phosphate -> ADP + D-Fructose 1,6-bisphosphate + H+  (cytosol)
   Genes: Latilactobacillus_curvatus_ELA204096__testmultiplegenomes.RAST.CDS.197

5. Fructose-Bisphosphate Aldolase, EC 4.1.2.13
   D-Fructose 1,6-bisphosphate <-> Dihydroxyacetone phosphate + Glyceraldehyde 3-phosphate  (cytosol)
   Genes: Latilactobacillus_curvatus_ELA204096__testmultiplegenomes.RAST.CDS.1588

6. Triose-Phosphate Isomerase, EC 5.3.1.1
   Dihydroxyacetone phosphate <-> Glyceraldehyde 3-phosphate  (cytosol)
   Genes: Latilactobacillus_curvatus_ELA204096__testmultiplegenomes.RAST.CDS.714

7. Glyceraldehyde-3-Phosphate Dehydrogenase, EC 1.2.1.12, 1.2.1.59
   Glyceraldehyde 3-phosphate + NAD+ + phosphate <-> 3-Phospho-D-glyceroyl phosphate + H+ + NADH  (cytosol)
   Genes: Latilactobacillus_curvatus_ELA204096__testmultiplegenomes.RAST.CDS.716

8. Acylphosphatase, EC 3.6.1.7
   3-Phospho-D-glyceroyl phosphate + H2O -> 3-Phospho-D-glycerate + H+ + phosphate  (cytosol)
   Genes: Latilactobacillus_curvatus_ELA204096__testmultiplegenomes.RAST.CDS.157

9. Phosphoglycerate Kinase, EC 2.7.2.3
   3-Phospho-D-glycerate + ATP <-> 3-Phospho-D-glyceroyl phosphate + ADP  (cytosol)
   Genes: Latilactobacillus_curvatus_ELA204096__testmultiplegenomes.RAST.CDS.715

10. Phosphoglycerate Mutase, EC 5.4.2.1, 5.4.2.11, 5.4.2.12
   D-Glycerate 2-phosphate <-> 3-Phospho-D-glycerate  (cytosol)
   Genes: Latilactobacillus_curvatus_ELA204096__testmultiplegenomes.RAST.CDS.1806 or Latilactobacillus_curvatus_ELA204096__testmultiplegenomes.RAST.CDS.1186

11. Fructose-Bisphosphatase, EC 3.1.3.11
   D-Fructose 1,6-bisphosphate + H2O -> D-Fructose 6-phosphate + phosphate  (cytosol)
   Genes: Latilactobacillus_curvatus_ELA204096__testmultiplegenomes.RAST.CDS.737

12. Salicin 6 phosphate glucohydrolase
   H2O + Salicin 6-phosphate -> 2-(Hydroxymethyl)phenol + beta-D-glucose 6-phosphate  (cytosol)
   Genes: Latilactobacillus_curvatus_ELA204096__testmultiplegenomes.RAST.CDS.1687 or Latilactobacillus_curvatus_ELA204096__testmultiplegenomes.RAST.CDS.784 or Latilactobacillus_curvatus_ELA204096__testmultiplegenomes.RAST.CDS.1694 or Latilactobacillus_curvatus_ELA204096__testmultiplegenomes.RAST.CDS.1686 or Latilactobacillus_curvatus_ELA204096__testmultiplegenomes.RAST.CDS.1693 or Latilactobacillus_curvatus_ELA204096__testmultiplegenomes.RAST.CDS.1769 or Latilactobacillus_curvatus_ELA204096__testmultiplegenomes.RAST.CDS.1688 or Latilactobacillus_curvatus_ELA204096__testmultiplegenomes.RAST.CDS.1238

13. phosphoglucomutase
   beta D-Glucose 1-phosphate <-> beta-D-glucose 6-phosphate  (cytosol)
   Genes: Latilactobacillus_curvatus_ELA204096__testmultiplegenomes.RAST.CDS.1623 or Latilactobacillus_curvatus_ELA204096__testmultiplegenomes.RAST.CDS.1820

14. Arbutin 6-phosphate glucohydrolase, EC 3.2.1.86
   Arbutin 6-phosphate + H2O -> D-Glucose 6-phosphate + Hydroquinone  (cytosol)
   Genes: Latilactobacillus_curvatus_ELA204096__testmultiplegenomes.RAST.CDS.1687 or Latilactobacillus_curvatus_ELA204096__testmultiplegenomes.RAST.CDS.1694 or Latilactobacillus_curvatus_ELA204096__testmultiplegenomes.RAST.CDS.1686 or Latilactobacillus_curvatus_ELA204096__testmultiplegenomes.RAST.CDS.784 or Latilactobacillus_curvatus_ELA204096__testmultiplegenomes.RAST.CDS.1693 or Latilactobacillus_curvatus_ELA204096__testmultiplegenomes.RAST.CDS.1769 or Latilactobacillus_curvatus_ELA204096__testmultiplegenomes.RAST.CDS.1688 or Latilactobacillus_curvatus_ELA204096__testmultiplegenomes.RAST.CDS.1238

15. Arbutin 6-phosphate glucohydrolase
   Arbutin 6-phosphate + H2O -> beta-D-glucose 6-phosphate + Hydroquinone  (cytosol)
   Genes: Latilactobacillus_curvatus_ELA204096__testmultiplegenomes.RAST.CDS.1769 or Latilactobacillus_curvatus_ELA204096__testmultiplegenomes.RAST.CDS.1693 or Latilactobacillus_curvatus_ELA204096__testmultiplegenomes.RAST.CDS.1688 or Latilactobacillus_curvatus_ELA204096__testmultiplegenomes.RAST.CDS.1238 or Latilactobacillus_curvatus_ELA204096__testmultiplegenomes.RAST.CDS.1687 or Latilactobacillus_curvatus_ELA204096__testmultiplegenomes.RAST.CDS.784 or Latilactobacillus_curvatus_ELA204096__testmultiplegenomes.RAST.CDS.1686 or Latilactobacillus_curvatus_ELA204096__testmultiplegenomes.RAST.CDS.1694

16. alcohol dehydrogenase (ethanol), EC 1.1.1.1, 1.1.1.71
   Ethanol + NAD+ <-> Acetaldehyde + H+ + NADH  (cytosol)
   Genes: Latilactobacillus_curvatus_ELA204096__testmultiplegenomes.RAST.CDS.303 or Latilactobacillus_curvatus_ELA204096__testmultiplegenomes.RAST.CDS.336 or Latilactobacillus_curvatus_ELA204096__testmultiplegenomes.RAST.CDS.436

17. 6-phospho-beta-glucosidase
   6-Phospho-beta-D-glucosyl-(1,4)-D-glucose + H2O -> D-Glucose 6-phosphate + D-glucose  (cytosol)
   Genes: Latilactobacillus_curvatus_ELA204096__testmultiplegenomes.RAST.CDS.1688 or Latilactobacillus_curvatus_ELA204096__testmultiplegenomes.RAST.CDS.1238 or Latilactobacillus_curvatus_ELA204096__testmultiplegenomes.RAST.CDS.1769 or Latilactobacillus_curvatus_ELA204096__testmultiplegenomes.RAST.CDS.1693 or Latilactobacillus_curvatus_ELA204096__testmultiplegenomes.RAST.CDS.784 or Latilactobacillus_curvatus_ELA204096__testmultiplegenomes.RAST.CDS.1686 or Latilactobacillus_curvatus_ELA204096__testmultiplegenomes.RAST.CDS.1694 or Latilactobacillus_curvatus_ELA204096__testmultiplegenomes.RAST.CDS.1687

18. aldose 1-epimerase (glucose), reversible
   beta D-glucose <-> D-glucose  (cytosol)
   Genes: Latilactobacillus_curvatus_ELA204096__testmultiplegenomes.RAST.CDS.1877

19. Hexokinase (D-Glucose:ATP), EC 2.7.1.1, 2.7.1.2
   ATP + D-glucose -> ADP + D-Glucose 6-phosphate + H+  (cytosol)
   Genes: Latilactobacillus_curvatus_ELA204096__testmultiplegenomes.RAST.CDS.1305

20. Enolase, EC 4.2.1.11
   D-Glycerate 2-phosphate <-> H2O + Phosphoenolpyruvate  (cytosol)
   Genes: Latilactobacillus_curvatus_ELA204096__testmultiplegenomes.RAST.CDS.713

21. Pyruvate Kinase, EC 2.7.1.40
   ADP + H+ + Phosphoenolpyruvate -> ATP + Pyruvate  (cytosol)
   Genes: Latilactobacillus_curvatus_ELA204096__testmultiplegenomes.RAST.CDS.198

22. L-Lactate Dehydrogenase, EC 1.1.1.27
   L-lactate + NAD+ <-> H+ + NADH + Pyruvate  (cytosol)
   Genes: Latilactobacillus_curvatus_ELA204096__testmultiplegenomes.RAST.CDS.1422

23. GTP:Pyruvate O2-Phosphotransferase
   GDP + H+ + Phosphoenolpyruvate -> GTP + Pyruvate  (cytosol)
   Genes: Latilactobacillus_curvatus_ELA204096__testmultiplegenomes.RAST.CDS.198

24. CTP:Pyruvate O2-Phosphotransferase
   CDP + H+ + Phosphoenolpyruvate -> CTP + Pyruvate  (cytosol)
   Genes: Latilactobacillus_curvatus_ELA204096__testmultiplegenomes.RAST.CDS.198

25. UTP:Pyruvate O2-Phosphotransferase
   H+ + Phosphoenolpyruvate + UDP -> Pyruvate + UTP  (cytosol)
   Genes: Latilactobacillus_curvatus_ELA204096__testmultiplegenomes.RAST.CDS.198

26. DATP:Pyruvate O2-Phosphotransferase, EC 2.7.1.40
   dADP + H+ + Phosphoenolpyruvate -> dATP + Pyruvate  (cytosol)
   Genes: Latilactobacillus_curvatus_ELA204096__testmultiplegenomes.RAST.CDS.198

27. DATP:Pyruvate O2-Phosphotransferase
   dGDP + H+ + Phosphoenolpyruvate -> dGTP + Pyruvate  (cytosol)
   Genes: Latilactobacillus_curvatus_ELA204096__testmultiplegenomes.RAST.CDS.198

28. fructose-1-phosphate kinase, EC 2.7.1.56
   ATP + D-Fructose 1-phosphate -> ADP + D-Fructose 1,6-bisphosphate + H+  (cytosol)
   Genes: Latilactobacillus_curvatus_ELA204096__testmultiplegenomes.RAST.CDS.1711

29. pyruvate dehydrogenase (dihydrolipoamide) reversible, EC 2.3.1.12, 2.3.1.168
   S-Acetyldihydrolipoamide + CoA <-> Acetyl-CoA + dihydrolipoamide  (cytosol)
   Genes: Latilactobacillus_curvatus_ELA204096__testmultiplegenomes.RAST.CDS.834

30. pyruvate dehydrogenase (dihydrolipoamide dehydrogenase)
   dihydrolipoamide + NAD+ -> H+ + lipoamide + NADH  (cytosol)
   Genes: Latilactobacillus_curvatus_ELA204096__testmultiplegenomes.RAST.CDS.833

31. Phosphofructokinase, EC 2.7.1.11, 2.7.1.144, 2.7.1.56
   ATP + D-Tagatose 6-phosphate -> ADP + H+ + D-Tagatose 1,6-biphosphate  (cytosol)
   Genes: Latilactobacillus_curvatus_ELA204096__testmultiplegenomes.RAST.CDS.197

Genes: Latilactobacillus_curvatus_ELA204096__testmultiplegenomes.RAST.CDS.784, Latilactobacillus_curvatus_ELA204096__testmultiplegenomes.RAST.CDS.1694, Latilactobacillus_curvatus_ELA204096__testmultiplegenomes.RAST.CDS.1686, Latilactobacillus_curvatus_ELA204096__testmultiplegenomes.RAST.CDS.1687, Latilactobacillus_curvatus_ELA204096__testmultiplegenomes.RAST.CDS.1238, Latilactobacillus_curvatus_ELA204096__testmultiplegenomes.RAST.CDS.1688, Latilactobacillus_curvatus_ELA204096__testmultiplegenomes.RAST.CDS.1769, Latilactobacillus_curvatus_ELA204096__testmultiplegenomes.RAST.CDS.1693, Latilactobacillus_curvatus_ELA204096__testmultiplegenomes.RAST.CDS.157, Latilactobacillus_curvatus_ELA204096__testmultiplegenomes.RAST.CDS.303, Latilactobacillus_curvatus_ELA204096__testmultiplegenomes.RAST.CDS.336, Latilactobacillus_curvatus_ELA204096__testmultiplegenomes.RAST.CDS.436, Latilactobacillus_curvatus_ELA204096__testmultiplegenomes.RAST.CDS.713, Latilactobacillus_curvatus_ELA204096__testmultiplegenomes.RAST.CDS.1588, Latilactobacillus_curvatus_ELA204096__testmultiplegenomes.RAST.CDS.737, Latilactobacillus_curvatus_ELA204096__testmultiplegenomes.RAST.CDS.1711, Latilactobacillus_curvatus_ELA204096__testmultiplegenomes.RAST.CDS.1383, Latilactobacillus_curvatus_ELA204096__testmultiplegenomes.RAST.CDS.1877, Latilactobacillus_curvatus_ELA204096__testmultiplegenomes.RAST.CDS.716, Latilactobacillus_curvatus_ELA204096__testmultiplegenomes.RAST.CDS.1305, Latilactobacillus_curvatus_ELA204096__testmultiplegenomes.RAST.CDS.1422, Latilactobacillus_curvatus_ELA204096__testmultiplegenomes.RAST.CDS.834, Latilactobacillus_curvatus_ELA204096__testmultiplegenomes.RAST.CDS.833, Latilactobacillus_curvatus_ELA204096__testmultiplegenomes.RAST.CDS.197, Latilactobacillus_curvatus_ELA204096__testmultiplegenomes.RAST.CDS.715, Latilactobacillus_curvatus_ELA204096__testmultiplegenomes.RAST.CDS.1806, Latilactobacillus_curvatus_ELA204096__testmultiplegenomes.RAST.CDS.1186, Latilactobacillus_curvatus_ELA204096__testmultiplegenomes.RAST.CDS.1623, Latilactobacillus_curvatus_ELA204096__testmultiplegenomes.RAST.CDS.1820, Latilactobacillus_curvatus_ELA204096__testmultiplegenomes.RAST.CDS.198, Latilactobacillus_curvatus_ELA204096__testmultiplegenomes.RAST.CDS.714

Subsystem: Glycolysis/gluconeogenesis